Phenylalanine, tyrosine and tryptophan biosynthesis in Streptococcus sp. 'group B'
Subsystem of 1319.3 (emmamglass/Bacterial_Pathogens_GENRE_Database), a genome-scale metabolic model of Streptococcus sp. 'group B'. It holds 14 reactions and 18 genes.
The model file names no subsystems; reactions are grouped by the subsystem or pathway that their identifiers have in BiGG, VMH, KEGG or MetaCyc, so a group may be only a fragment of its pathway.
The model names genes by KEGG entries, such as sag:SAG1686. These are probably homologs, not this organism's own genes.

- D-Erythrose4-phosphate + H2O + Phosphoenolpyruvate → DAHP + Phosphate in the cytosol. Dahpsyn-Rxn.N (EC 2.5.1.54, 4.1.2.15), encoded by sag:SAG1686.
- DAHP → Phosphate + 5-Dehydroquinate in the cytosol. 3-Dehydroquinate-Synthase-Rxn.D (EC 4.2.3.4), encoded by sagt:GBSCOH1_1249.
- 5-Dehydroquinate ⇌ H2O + 3-Dehydroshikimate in the cytosol. 3-DEHYDROQUINATE-DEHYDRATASE-RXN (EC 4.2.1.10), encoded by sag:SAG1379.
- Shikimate + NADP ⇌ 3-Dehydroshikimate + NADPH + H+ in the cytosol. Shikimate 5-Dehydrogenase (EC 1.1.1.25, 1.1.1.282), encoded by sagt:GBSCOH1_1531.
- Pretyrosine + H+ → H2O + CO2 + L-Phenylalanine in the cytosol. L-Arogenate hydro-lyase (decarboxylating) (EC 4.2.1.51, 4.2.1.91), encoded by yro:CH64_3411 or mpri:MP3633_1170 or ful:C4N20_13790 or fva:FV113G1_16900 or pfz:AV641_12280 or pub:SAR11_1068.
- ATP + Shikimate ⇌ 3-phosphoshikimate + ADP + H+ in the cytosol. ATP:shikimate 3-phosphotransferase (EC 2.7.1.71), encoded by sag:SAG0631.
- Phosphoenolpyruvate + 3-phosphoshikimate → Phosphate + 5-O--1-Carboxyvinyl-3-phosphoshikimate in the cytosol. 3-Phosphoshikimate 1-Carboxyvinyltransferase (EC 2.5.1.19), encoded by sag:SAG0630.
- 5-O--1-Carboxyvinyl-3-phosphoshikimate → Chorismate + Phosphate in the cytosol. Chorismate Synthase (EC 4.2.3.5), encoded by sak:SAK_1410.
- Chorismate → Prephenate in the cytosol. Chorismate Mutase (EC 5.4.99.5), encoded by sag:SAG0540.
- Prephenate + H+ → Phenylpyruvate + H2O + CO2 in the cytosol. Prephenate Dehydratase (EC 4.2.1.51, 4.2.1.91), encoded by yro:CH64_3411 or mpri:MP3633_1170 or ful:C4N20_13790 or fva:FV113G1_16900 or pfz:AV641_12280 or pub:SAR11_1068.
- Oxaloacetate + Pretyrosine ⇌ L-Aspartate + Prephenate in the cytosol. L-arogenate:2-oxoglutarate aminotransferase (EC 2.6.1.57, 2.6.1.78), encoded by mdv:C5Q96_00430.
- L-Glutamine + Chorismate → Pyruvate + L-Glutamate + H+ + Anthranilate in the cytosol. ANS (EC 4.1.3.27), encoded by dmr:Deima_2197 or san:gbs0509.
- Anthranilate + PRPP → N-5-phosphoribosyl-anthranilate + PPi + H+ in the cytosol. ANPRT (EC 2.4.2.18), encoded by daa:AKL17_1428.
- NH3 + Chorismate → H2O + Pyruvate + H+ + Anthranilate in the cytosol. Chorismate Pyruvate-Lyase (Amino-Accepting; Anthranilate-Forming) (EC 4.1.3.27), encoded by dmr:Deima_2197 or san:gbs0509.

Genes: sag:SAG1686, yro:CH64_3411, mpri:MP3633_1170, ful:C4N20_13790, fva:FV113G1_16900, pfz:AV641_12280, pub:SAR11_1068, sagt:GBSCOH1_1531, sak:SAK_1410, daa:AKL17_1428, sag:SAG0540, sag:SAG0631, sag:SAG1379, sag:SAG0630, mdv:C5Q96_00430, dmr:Deima_2197, san:gbs0509, sagt:GBSCOH1_1249